glycogen biosynthesis I (from ADP-D-Glucose) in Prevotella sp.
Subsystem of Prevotella_sp._TF2-5_[PrespTF25_FD]-draft (thh32/MiMiC2), a genome-scale metabolic model of Prevotella sp.. It holds 5 reactions and 1 gene.

reaction | equation | compartment | EC | gene rule | PMID
rxn00704_c0: alpha-D-Glucose 1-phosphate 1,6-phosphomutase | Glucose-1-phosphate <=> D-glucose-6-phosphate | cytosol | 5.4.2.2, 2.7.5.1 | scaffold00006_104575_103238 | -
rxn00778_c0: D-Ribose 1,5-phosphomutase | Ribose 1-phosphate <=> ribose-5-phosphate | cytosol | 5.4.2.2, 2.7.5.1 | scaffold00006_104575_103238 | -
rxn02379_c0: alpha-D-Hexose 1-phosphate 1,6-phosphomutase | alpha-D-Hexose 1-phosphate <=> alpha-D-Hexose 6-phosphate | cytosol | 5.4.2.2, 2.7.5.1 | scaffold00006_104575_103238 | -
rxn12204_c0: alpha-D-glucose 1,6-phosphomutase | Glucose-1-phosphate <=> beta-D-Glucose 6-phosphate | cytosol | 5.4.2.2, 2.7.5.1 | scaffold00006_104575_103238 | -
rxn15115_c0: D-Ribose 1,5-phosphomutase | Ribose 1-phosphate <=> alpha-D-Ribose 5-phosphate | cytosol | 5.4.2.2, 2.7.5.1 | scaffold00006_104575_103238 | -